One subsystem of Core_model_1_0_0_alpha (Subasree514/Flux_Simulations), a genome-scale metabolic model of an organism or community that the file does not name: 3 reactions.

- 2K-4CH3-PENTANOATE + NAD + CO-A => ISOVALERYL-COA + CARBON-DIOXIDE + NADH in the mitochondrion. 2KETO-4METHYL-PENTANOATE-DEHYDROG-RXN:NIL, no gene assigned.
- ATP + 3-METHYL-CROTONYL-COA + H2CO3 => ADP + H+ + Pi + TRANS-3-METHYL-GLUTACONYL-COA in the mitochondrion. METHYLCROTONYL-COA-CARBOXYLASE-RXN:Methylcrotonyl-CoA carboxylase (EC 6.4.1.4), no gene assigned.
- H2O + TRANS-3-METHYL-GLUTACONYL-COA => 3-HYDROXY-3-METHYL-GLUTARYL-COA in the mitochondrion. METHYLGLUTACONYL-COA-HYDRATASE-RXN:Methylglutaconyl-CoA hydratase (EC 4.2.1.18), no gene assigned.

Subsystem: leucinedegradationI